Beta-alanine metabolism in Homo sapiens
Subsystem of blankName (saracardoso/Metabolic_Models), a genome-scale metabolic model of Homo sapiens. It holds 13 reactions and 19 genes.

reaction | equation | compartment | EC | gene rule | PMID
MAR04078 | H2O + O2 + spermine -> 3-amino-propanal + H2O2 + spermidine | cytosol | 1.5.3.17 | SMOX | - Closed in the default model.
MAR04079 | 3-amino-propanal + H2O + NADP+ -> beta-alanine + 2 H+ + NADPH | cytosol | 1.2.1.3 | ALDH3A2 or ALDH2 or ALDH1B1 or ALDH9A1 or ALDH7A1 | - Closed in the default model.
MAR04425 | ATP + beta-alanine + histidine -> AMP + carnosine + H+ + PPi | cytosol | 6.3.2.11 | CARNS1 | 448355, 487087
MAR04427 | carnosine + H2O -> beta-alanine + histidine | cytosol | 3.4.13.3, 3.4.13.20 | CNDP2 or CNDP1 | 2334521, 4026801 Closed in the default model.
MAR07993 | 3-amino-propanal + H2O + NAD+ -> beta-alanine + 2 H+ + NADH | cytosol | 1.2.1.3 | ALDH3A2 or ALDH2 or ALDH1B1 or ALDH9A1 or ALDH7A1 | - Closed in the default model.
MAR07991 | H2O + O2 + spermidine -> 1,3-diaminopropane + 4-aminobutanal + H2O2 | cytosol | - | - | -
MAR07992 | 1,3-diaminopropane + H2O + O2 -> 3-amino-propanal + H+ + H2O2 + NH3 | cytosol | 1.4.3.6, 1.4.3.21, 1.4.3.22 | AOC1 or AOC3 or AOC2 | - Closed in the default model.
1, 3-Diaminopropane:Oxygen Oxidoreductase (Deaminating) | 1,3-diaminopropane + H2O + O2 -> 3-amino-propanal + H2O2 + NH4+ | cytosol | 1.4.3.6 | AOC1 or AOC3 or AOC2 | 15035803, 8920635, 9653080 Closed in the default model.
MAR04689 | 4-aminobutanal + H2O + NAD+ -> 4-aminobutyrate + 2 H+ + NADH | cytosol | - | ALDH9A1 | -
MAR04174 | aspartate + H+ -> beta-alanine + CO2 | cytosol | 4.1.1.11, 4.1.1.15 | GAD1 or GAD2 | 10411630, 12887686, 1516767, 2878977, 6387051, 6707648
MAR04330 | 3-oxopropanoate + glutamate <-> AKG + beta-alanine | mitochondria | 2.6.1.55, 2.6.1.19 | ABAT | 10447691, 23842, 3113494, 3132542, 4154214, 4719123, 7851425
MAR04347 | 3-ureidopropionate + H+ + H2O -> beta-alanine + CO2 + NH3 | cytosol | 3.5.1.6 | UPB1 | 10542323, 15638804, 3678231 Closed in the default model.
MAR04735 | acrylyl-CoA + H2O <-> 3-hydroxypropionyl-CoA | mitochondria | 4.2.1.17 | HADHA and EHHADH and ECHS1 | 10671535